Histidine metabolism in Pseudomonas putida (strain BIRD-1)
Subsystem of Path2Models BMID000000142402, a genome-scale metabolic model of Pseudomonas putida (strain BIRD-1). It holds 16 reactions and 17 genes.
The model assigns no subsystems; reactions are grouped by the KEGG pathway of their KEGG reaction, so a group may be only a fragment of its pathway. Arrows are two-way because the pipeline did not curate directions.

1. 4-imidazolone-5-propanoate amidohydrolase (MNXR55662_i), EC 3.5.2.7
   H(+) + H2O + 4-Imidazolone-5-propanoate <-> H(+) + N-formimidoyl-L-glutamate(1-)  (intracellular)
   Genes: PPUBIRD1_4818

2. N-Formimino-L-glutamate formiminohydrolase (MNXR33152_i), EC 3.5.3.8
   H2O + N-formimidoyl-L-glutamate(1-) <-> formamide + L-glutamate  (intracellular)
   Genes: PPUBIRD1_4817

3. 5-Amino-2-oxopentanoate:2-oxoglutarate aminotransferase (MNXR31722_i), EC 2.6.1.9
   3-(imidazol-4-yl)-2-oxopropyl phosphate(2-) + L-glutamate <-> L-histidinol phosphate(1-) + 2-oxoglutarate  (intracellular)
   Genes: PPUBIRD1_1020

4. R04558 (MNXR31741_i), EC 2.4.2.-, 4.1.3.-
   H(+) + D-erythro-1-(imidazol-4-yl)glycerol 3-phosphate(2-) + 5-amino-1-(5-phospho-D-ribosyl)imidazole-4-carboxamide(2-) + L-glutamate <-> 5-[(5-phospho-1-deoxy-D-ribulos-1-ylimino)methylamino]-1-(5-phospho-D-ribosyl)imidazole-4-carboxamide + L-glutamine zwitterion  (intracellular)
   Genes: PPUBIRD1_0322 or PPUBIRD1_0319

5. N-(5'-Phospho-D-ribosylformimino)-5-amino-1- (5''-phospho-D-ribosyl)-4-imidazolecarboxamide ketol-isomerase (MNXR4439_i), EC 5.3.1.16
   1-(5-phospho-D-ribosyl)-5-[(5-phospho-D-ribosylamino)methylideneamino]imidazole-4-carboxamide(4-) <-> 5-[(5-phospho-1-deoxy-D-ribulos-1-ylimino)methylamino]-1-(5-phospho-D-ribosyl)imidazole-4-carboxamide  (intracellular)
   Genes: PPUBIRD1_0321

6. 5-Formiminotetrahydrofolate:L-glutamate N-formiminotransferase (MNXR32839_i), EC 2.1.2.5, 4.3.1.4
   L-glutamate + 5-formimidoyltetrahydrofolate(2-) <-> N-formimidoyl-L-glutamate(1-) + (6S)-5,6,7,8-tetrahydrofolate  (intracellular)
   Genes: PPUBIRD1_4817

7. 4,5-Dihydro-4-oxo-5-imidazolepropanoate hydro-lyase (MNXR56038_i), EC 4.2.1.49
   H(+) + 4-Imidazolone-5-propanoate <-> H(+) + H2O + trans-urocanate  (intracellular)
   Genes: PPUBIRD1_4821

8. L-histidine ammonia-lyase (urocanate-forming) (MNXR2963_i), EC 4.3.1.3
   NH4(+) + trans-urocanate <-> L-histidine zwitterion  (intracellular)
   Genes: PPUBIRD1_4820

9. L-histidinal:NAD+ oxidoreductase (MNXR59227_i), EC 1.1.1.23
   H2O + L-histidinal + NAD(+) <-> 2 H(+) + NADH(2-) + L-histidine zwitterion  (intracellular)
   Genes: PPUBIRD1_1019

10. Imidazole acetaldehyde:NAD+ oxidoreductase (MNXR3098_i), EC 1.2.1.3
   2 H(+) + NADH(2-) + imidazole-4-acetate <-> imidazole-4-acetaldehyde + H2O + NAD(+)  (intracellular)
   Genes: PPUBIRD1_2979 or PPUBIRD1_5052

11. L-Histidinol:NAD+ oxidoreductase (MNXR58251_i), EC 1.1.1.23
   H(+) + NADH(2-) + L-histidinal <-> L-histidinol(1+) + NAD(+)  (intracellular)
   Genes: PPUBIRD1_1019

12. N-Methylhistamine:oxygen oxidoreductase (deaminating) (copper-containing) (MNXR3522_i), EC 1.4.3.4
   H2O + N(tele)-methylhistaminium + dioxygen <-> NH4(+) + hydrogen peroxide + 1-methylimidazole-4-acetaldehyde  (intracellular)
   Genes: PPUBIRD1_4769

13. 1-(5-phospho-D-ribosyl)-ATP:diphosphate phospho-alpha-D-ribosyl-transferase (MNXR55088_i), EC 2.4.2.17
   ATP + 5-phosphoribosyl diphosphate <-> diphosphate(3-) + 1-(5-phospho-D-ribosyl)-ATP  (intracellular)
   Genes: PPUBIRD1_1018 or PPUBIRD1_4677

14. Phosphoribosyl-ATP pyrophosphohydrolase (MNXR4426_i), EC 3.6.1.31
   H(+) + diphosphate(3-) + 1-(5-phosphoribosyl)-5'-AMP <-> 1-(5-phospho-D-ribosyl)-ATP + H2O  (intracellular)
   Genes: PPUBIRD1_4803

15. D-erythro-1-(Imidazol-4-yl)glycerol 3-phosphate hydro-lyase (MNXR3090_i), EC 4.2.1.19
   3-(imidazol-4-yl)-2-oxopropyl phosphate(2-) + H2O <-> D-erythro-1-(imidazol-4-yl)glycerol 3-phosphate(2-)  (intracellular)
   Genes: PPUBIRD1_0318

16. 1-(5-phospho-D-ribosyl)-AMP 1,6-hydrolase (MNXR4424_i), EC 3.5.4.19
   1-(5-phospho-D-ribosyl)-5-[(5-phospho-D-ribosylamino)methylideneamino]imidazole-4-carboxamide(4-) <-> 1-(5-phosphoribosyl)-5'-AMP + H2O  (intracellular)
   Genes: PPUBIRD1_4802